KBase model GCF_000015405.1: Fatty acid biosynthesis
Organism: Mycobacterium sp. KMS
36 reactions and 92 genes.
The model file names no subsystems; reactions are grouped by the subsystem or pathway that their identifiers have in BiGG, VMH, KEGG or MetaCyc, so a group may be only a fragment of its pathway.

1. Butyryl-[acyl-carrier protein]:malonyl-CoA C-acyltransferase(decarboxylating, oxoacyl- and enoyl-reducing and thioester-hydrolysing) (rxn05353_c0), EC 1.3.1.10
   NADPH + 2 H+ + But-2-enoyl-[acyl-carrier protein] => NADP + Butyryl-ACP  (cytosol)
   Genes: MKMS_RS01600 and MKMS_RS06435 and MKMS_RS00560 and MKMS_RS13275

2. butyryl-[acyl-carrier protein]:malonyl-[acyl-carrier-protein] C-acyltransferase (decarboxylating) (rxn05346_c0), EC 2.3.1.179, 2.3.1.180, 2.3.1.41
   Butyryl-ACP + Malonyl-acyl-carrierprotein- => CO2 + 3-Oxohexanoyl-[acp] + ACP  (cytosol)
   Genes: MKMS_RS14835 and MKMS_RS17110 and MKMS_RS17105 and MKMS_RS03990 and MKMS_RS17340

3. (3R)-3-Hydroxyhexanoyl-[acyl-carrier-protein]:NADP+ oxidoreductase (rxn05337_c0), EC 1.1.1.100, 2.3.1.85, 2.3.1.86
   NADP + D-3-Hydroxyhexanoyl-[acp] <=> NADPH + 3-Oxohexanoyl-[acp]  (cytosol)
   Genes: MKMS_RS18715 and MKMS_RS09015 and MKMS_RS01250 and MKMS_RS25015 and MKMS_RS18885 and MKMS_RS20895 and MKMS_RS08690 and MKMS_RS22425 and MKMS_RS11455 and MKMS_RS00945 and MKMS_RS19135 and MKMS_RS17215 and MKMS_RS07540 and MKMS_RS23300 and MKMS_RS01000 and MKMS_RS01715 and MKMS_RS07715 and MKMS_RS05005 and MKMS_RS26465 and MKMS_RS01400 and MKMS_RS25080 and MKMS_RS07755 and MKMS_RS12440 and MKMS_RS03155 and MKMS_RS19045 and MKMS_RS08940 and MKMS_RS25090 and MKMS_RS01535

4. [Acyl-carrier-protein] acetyltransferase (rxn05458_c0)
   CoA + H+ + hexadecanoyl-acp <=> Palmitoyl-CoA + ACP  (cytosol)
   Genes: MKMS_RS14310 and MKMS_RS17620 and MKMS_RS17095 and MKMS_RS14320

5. Malonyl-CoA:[acyl-carrier-protein] S-malonyltransferase (rxn05465_c0), EC 2.3.1.39, 2.3.1.85, 2.3.1.86
   H+ + Malonyl-CoA + ACP <=> CoA + Malonyl-acyl-carrierprotein-  (cytosol)
   Genes: MKMS_RS17620 and MKMS_RS14310 and MKMS_RS14320 and MKMS_RS17095

6. hexanoyl-[acyl-carrier protein]:malonyl-[acyl-carrier-protein] C-acyltransferase (decarboxylating) (rxn05350_c0), EC 2.3.1.179, 2.3.1.180, 2.3.1.41
   H+ + Hexanoyl-ACP + Malonyl-acyl-carrierprotein- => CO2 + 3-oxooctanoyl-acp + ACP  (cytosol)
   Genes: MKMS_RS14835 and MKMS_RS17110 and MKMS_RS17105 and MKMS_RS03990 and MKMS_RS17340

7. (3R)-3-Hydroxyoctanoyl-[acyl-carrier-protein]:NADP+ oxidoreductase (rxn05341_c0), EC 1.1.1.100, 2.3.1.85, 2.3.1.86
   NADP + (R)-3-Hydroxyoctanoyl-[acyl-carrier protein] <=> NADPH + H+ + 3-oxooctanoyl-acp  (cytosol)
   Genes: MKMS_RS18715 and MKMS_RS09015 and MKMS_RS01250 and MKMS_RS25015 and MKMS_RS18885 and MKMS_RS20895 and MKMS_RS08690 and MKMS_RS22425 and MKMS_RS11455 and MKMS_RS00945 and MKMS_RS19135 and MKMS_RS17215 and MKMS_RS07540 and MKMS_RS23300 and MKMS_RS01000 and MKMS_RS07715 and MKMS_RS01715 and MKMS_RS05005 and MKMS_RS26465 and MKMS_RS01400 and MKMS_RS25080 and MKMS_RS12440 and MKMS_RS07755 and MKMS_RS03155 and MKMS_RS19045 and MKMS_RS08940 and MKMS_RS25090 and MKMS_RS01535

8. acetyl-CoA:[acyl-carrier-protein] S-acetyltransferase (rxn05349_c0), EC 2.3.1.179, 2.3.1.180, 2.3.1.38
   Acetyl-CoA + ACP <=> CoA + Acetyl-ACP  (cytosol)
   Genes: MKMS_RS14835 and MKMS_RS17110 and MKMS_RS17105 and MKMS_RS03990 and MKMS_RS17340

9. Acyl-[acyl-carrier-protein]:malonyl-[acyl-carrier-protein] C-acyltransferase (decarboxylating) (rxn05347_c0), EC 2.3.1.179, 2.3.1.180, 2.3.1.41
   Malonyl-acyl-carrierprotein- + Acetyl-ACP => CO2 + Acetoacetyl-ACP + ACP  (cytosol)
   Genes: MKMS_RS14835 and MKMS_RS17110 and MKMS_RS17105 and MKMS_RS03990 and MKMS_RS17340

10. (3R)-3-Hydroxybutanoyl-[acyl-carrier protein]:NADP+ oxidoreductase (rxn05339_c0), EC 1.1.1.100, 2.3.1.85, 2.3.1.86
   NADP + (R)-3-Hydroxybutanoyl-[acyl-carrier protein] <=> NADPH + Acetoacetyl-ACP  (cytosol)
   Genes: MKMS_RS18715 and MKMS_RS09015 and MKMS_RS01250 and MKMS_RS25015 and MKMS_RS18885 and MKMS_RS20895 and MKMS_RS08690 and MKMS_RS22425 and MKMS_RS11455 and MKMS_RS00945 and MKMS_RS19135 and MKMS_RS17215 and MKMS_RS07540 and MKMS_RS23300 and MKMS_RS01000 and MKMS_RS07715 and MKMS_RS01715 and MKMS_RS05005 and MKMS_RS26465 and MKMS_RS01400 and MKMS_RS25080 and MKMS_RS12440 and MKMS_RS07755 and MKMS_RS03155 and MKMS_RS19045 and MKMS_RS08940 and MKMS_RS25090 and MKMS_RS01535

11. Decanoyl-[acyl-carrier protein]:malonyl-[acyl-carrier-protein] C-acyltransferase (decarboxylating) (rxn05348_c0), EC 2.3.1.179, 2.3.1.180, 2.3.1.41
   Decanoyl-ACP + Malonyl-acyl-carrierprotein- => CO2 + 3-oxododecanoyl-acp + ACP  (cytosol)
   Genes: MKMS_RS14835 and MKMS_RS17110 and MKMS_RS17105 and MKMS_RS03990 and MKMS_RS17340

12. (3R)-3-Hydroxydodecanoyl-[acyl-carrier-protein]:NADP+ oxidoreductase (rxn05340_c0), EC 1.1.1.100, 2.3.1.85, 2.3.1.86
   NADP + D-3-Hydroxydodecanoyl-[acp] <=> NADPH + 3-oxododecanoyl-acp  (cytosol)
   Genes: MKMS_RS18715 and MKMS_RS09015 and MKMS_RS01250 and MKMS_RS25015 and MKMS_RS18885 and MKMS_RS20895 and MKMS_RS08690 and MKMS_RS22425 and MKMS_RS11455 and MKMS_RS00945 and MKMS_RS19135 and MKMS_RS17215 and MKMS_RS07540 and MKMS_RS23300 and MKMS_RS01000 and MKMS_RS01715 and MKMS_RS07715 and MKMS_RS05005 and MKMS_RS26465 and MKMS_RS01400 and MKMS_RS25080 and MKMS_RS12440 and MKMS_RS07755 and MKMS_RS03155 and MKMS_RS19045 and MKMS_RS08940 and MKMS_RS25090 and MKMS_RS01535

13. dodecanoyl-[acyl-carrier-protein]:malonyl-[acyl-carrier-protein] C-acyltransferase (decarboxylating) (rxn05345_c0), EC 2.3.1.179, 2.3.1.180, 2.3.1.41
   Dodecanoyl-ACP + Malonyl-acyl-carrierprotein- => CO2 + 3-oxotetradecanoyl-acp + ACP  (cytosol)
   Genes: MKMS_RS14835 and MKMS_RS17110 and MKMS_RS17105 and MKMS_RS03990 and MKMS_RS17340

14. (3R)-3-Hydroxytetradecanoyl-[acyl-carrier-protein]:NADP+ oxidoreductase (rxn05342_c0), EC 1.1.1.100, 2.3.1.85, 2.3.1.86
   NADP + HMA <=> NADPH + 3-oxotetradecanoyl-acp  (cytosol)
   Genes: MKMS_RS18715 and MKMS_RS09015 and MKMS_RS01250 and MKMS_RS25015 and MKMS_RS18885 and MKMS_RS20895 and MKMS_RS08690 and MKMS_RS22425 and MKMS_RS11455 and MKMS_RS00945 and MKMS_RS19135 and MKMS_RS17215 and MKMS_RS07540 and MKMS_RS23300 and MKMS_RS01000 and MKMS_RS07715 and MKMS_RS01715 and MKMS_RS05005 and MKMS_RS26465 and MKMS_RS01400 and MKMS_RS25080 and MKMS_RS07755 and MKMS_RS12440 and MKMS_RS03155 and MKMS_RS19045 and MKMS_RS08940 and MKMS_RS25090 and MKMS_RS01535

15. Tetradecanoyl-[acyl-carrier protein]:malonyl-[acyl-carrier-protein] C-acyltransferase (decarboxylating) (rxn05344_c0), EC 2.3.1.179, 2.3.1.180, 2.3.1.41
   Myristoyl-ACP + Malonyl-acyl-carrierprotein- => CO2 + 3-oxohexadecanoyl-acp + ACP  (cytosol)
   Genes: MKMS_RS14835 and MKMS_RS17110 and MKMS_RS17105 and MKMS_RS03990 and MKMS_RS17340

16. (3R)-3-Hydroxypalmitoyl-[acyl-carrier-protein]:NADP+ oxidoreductase (rxn05336_c0), EC 1.1.1.100, 2.3.1.85, 2.3.1.86
   NADP + R-3-hydroxypalmitoyl-acyl-carrierprotein- <=> NADPH + 3-oxohexadecanoyl-acp  (cytosol)
   Genes: MKMS_RS18715 and MKMS_RS09015 and MKMS_RS01250 and MKMS_RS25015 and MKMS_RS18885 and MKMS_RS20895 and MKMS_RS08690 and MKMS_RS22425 and MKMS_RS11455 and MKMS_RS00945 and MKMS_RS19135 and MKMS_RS17215 and MKMS_RS07540 and MKMS_RS23300 and MKMS_RS01000 and MKMS_RS07715 and MKMS_RS01715 and MKMS_RS05005 and MKMS_RS26465 and MKMS_RS01400 and MKMS_RS25080 and MKMS_RS07755 and MKMS_RS12440 and MKMS_RS03155 and MKMS_RS19045 and MKMS_RS08940 and MKMS_RS25090 and MKMS_RS01535

17. Octanoyl-[acyl-carrier protein]:malonyl-[acyl-carrier-protein] C-acyltransferase (decarboxylating) (rxn05343_c0), EC 2.3.1.179, 2.3.1.180, 2.3.1.41
   Octanoyl-ACP + Malonyl-acyl-carrierprotein- => CO2 + 3-oxodecanoyl-acp + ACP  (cytosol)
   Genes: MKMS_RS14835 and MKMS_RS17110 and MKMS_RS17105 and MKMS_RS03990 and MKMS_RS17340

18. (3R)-3-Hydroxydecanoyl-[acyl-carrier-protein]:NADP+ oxidoreductase (rxn05338_c0), EC 1.1.1.100, 2.3.1.85, 2.3.1.86
   NADP + (R)-3-Hydroxydecanoyl-[acyl-carrier protein] <=> NADPH + H+ + 3-oxodecanoyl-acp  (cytosol)
   Genes: MKMS_RS18715 and MKMS_RS09015 and MKMS_RS01250 and MKMS_RS25015 and MKMS_RS18885 and MKMS_RS20895 and MKMS_RS08690 and MKMS_RS22425 and MKMS_RS11455 and MKMS_RS00945 and MKMS_RS19135 and MKMS_RS17215 and MKMS_RS07540 and MKMS_RS23300 and MKMS_RS01000 and MKMS_RS07715 and MKMS_RS01715 and MKMS_RS05005 and MKMS_RS26465 and MKMS_RS01400 and MKMS_RS25080 and MKMS_RS12440 and MKMS_RS07755 and MKMS_RS03155 and MKMS_RS19045 and MKMS_RS08940 and MKMS_RS25090 and MKMS_RS01535

19. biotin-carboxyl-carrier-protein:carbon-dioxide ligase (ADP-forming) (rxn06672_c0), EC 6.3.4.14
   ATP + H2CO3 + Holo-[carboxylase] <=> ADP + Phosphate + H+ + Carboxybiotin-carboxyl-carrier protein  (cytosol)
   Genes: MKMS_RS06490

20. Dodecanoyl-[acyl-carrier protein]:malonyl-CoA C-acyltransferase(decarboxylating, oxoacyl- and enoyl-reducing) (rxn05324_c0), EC 1.3.1.9, 2.3.1.86
   NADH + 2 H+ + (2E)-Dodecenoyl-[acp] => NAD + Dodecanoyl-ACP  (cytosol)
   Genes: MKMS_RS12445

21. Tetradecanoyl-[acyl-carrier protein]:malonyl-CoA C-acyltransferase(decarboxylating, oxoacyl- and enoyl-reducing and thioester-hydrolysing) (rxn05351_c0), EC 1.3.1.10, 2.3.1.85
   NADPH + 2 H+ + (2E)-Tetradecenoyl-[acp] => NADP + Myristoyl-ACP  (cytosol)
   Genes: MKMS_RS00560 and MKMS_RS01600 and MKMS_RS06435 and MKMS_RS13275

22. Decanoyl-[acyl-carrier protein]:malonyl-CoA C-acyltransferase(decarboxylating, oxoacyl- and enoyl-reducing) (rxn05327_c0), EC 1.3.1.9, 2.3.1.86
   NADH + 2 H+ + (2E)-Decenoyl-[acp] => NAD + Decanoyl-ACP  (cytosol)
   Genes: MKMS_RS12445

23. Decanoyl-[acyl-carrier protein]:malonyl-CoA C-acyltransferase(decarboxylating, oxoacyl- and enoyl-reducing and thioester-hydrolysing) (rxn05356_c0), EC 1.3.1.10, 2.3.1.85
   NADPH + 2 H+ + (2E)-Decenoyl-[acp] => NADP + Decanoyl-ACP  (cytosol)
   Genes: MKMS_RS00560 and MKMS_RS01600 and MKMS_RS06435 and MKMS_RS13275

24. Butyryl-[acyl-carrier protein]:malonyl-CoA C-acyltransferase(decarboxylating, oxoacyl- and enoyl-reducing) (rxn05322_c0), EC 1.3.1.9, 2.3.1.86
   NADH + 2 H+ + But-2-enoyl-[acyl-carrier protein] => NAD + Butyryl-ACP  (cytosol)
   Genes: MKMS_RS12445

25. rxn07579 (rxn07579_c0), EC 1.3.1.-, 1.3.1.9
   NADH + H+ + (2E)-Octadecenoyl-[acp] <=> NAD + Stearoyl-[acyl-carrier protein]  (cytosol)
   Genes: MKMS_RS12445

26. fatty-acid--CoA ligase (hexadecenoate), peroxisomal (rxn09450_c0)
   ATP + CoA + hexadecenoate => PPi + AMP + Hexadecenoyl-CoA  (cytosol)
   Genes: MKMS_RS18605 and MKMS_RS19120 and MKMS_RS22850 and MKMS_RS22440 and MKMS_RS19670 and MKMS_RS22580 and MKMS_RS13185 and MKMS_RS15780 and MKMS_RS09030 and MKMS_RS18330 and MKMS_RS20075 and MKMS_RS14615 and MKMS_RS08965 and MKMS_RS00620 and MKMS_RS26595 and MKMS_RS23665 and MKMS_RS01285 and MKMS_RS16675 and MKMS_RS13490 and MKMS_RS20440 and MKMS_RS19795 and MKMS_RS20375 and MKMS_RS23880 and MKMS_RS16195 and MKMS_RS08960 and MKMS_RS09085 and MKMS_RS16285 and MKMS_RS10055 and MKMS_RS01170 and MKMS_RS19465 and MKMS_RS23535 and MKMS_RS14330 and MKMS_RS22450 and MKMS_RS21675 and MKMS_RS08970 and MKMS_RS01845 and MKMS_RS11535 and MKMS_RS01590 and MKMS_RS07620 and MKMS_RS07555 and MKMS_RS08765 and MKMS_RS14600 and MKMS_RS18615 and MKMS_RS03775 and MKMS_RS28660 and MKMS_RS23550 and MKMS_RS00935 and MKMS_RS11885

27. Hexanoyl-[acyl-carrier protein]:oxoacyl- and enoyl-reducing and thioester-hydrolysing) (rxn05357_c0), EC 1.3.1.10, 1.3.1.39, 2.3.1.85
   NADPH + H+ + (2E)-Hexenoyl-[acp] => NADP + Hexanoyl-ACP  (cytosol)
   Genes: MKMS_RS00560 and MKMS_RS01600 and MKMS_RS06435 and MKMS_RS13275

28. Octanoyl-[acyl-carrier protein]:malonyl-CoA C-acyltransferase(decarboxylating, oxoacyl- and enoyl-reducing) (rxn05325_c0), EC 1.3.1.9, 2.3.1.86
   NADH + H+ + (2E)-Octenoyl-[acp] => NAD + Octanoyl-ACP  (cytosol)
   Genes: MKMS_RS12445

29. Palmitate:CoA ligase (AMP-forming) (rxn00947_c0), EC 6.2.1.3
   ATP + CoA + Palmitate => PPi + AMP + H+ + Palmitoyl-CoA  (cytosol)
   Genes: MKMS_RS18605 and MKMS_RS19120 and MKMS_RS22850 and MKMS_RS22440 and MKMS_RS19670 and MKMS_RS22580 and MKMS_RS13185 and MKMS_RS15780 and MKMS_RS09030 and MKMS_RS18330 and MKMS_RS14615 and MKMS_RS20075 and MKMS_RS08965 and MKMS_RS26595 and MKMS_RS00620 and MKMS_RS23665 and MKMS_RS01285 and MKMS_RS16675 and MKMS_RS13490 and MKMS_RS20440 and MKMS_RS19795 and MKMS_RS20375 and MKMS_RS23880 and MKMS_RS16195 and MKMS_RS08960 and MKMS_RS09085 and MKMS_RS16285 and MKMS_RS01170 and MKMS_RS10055 and MKMS_RS19465 and MKMS_RS14330 and MKMS_RS21675 and MKMS_RS22450 and MKMS_RS23535 and MKMS_RS08970 and MKMS_RS01845 and MKMS_RS11535 and MKMS_RS07620 and MKMS_RS01590 and MKMS_RS07555 and MKMS_RS08765 and MKMS_RS14600 and MKMS_RS18615 and MKMS_RS03775 and MKMS_RS28660 and MKMS_RS23550 and MKMS_RS00935 and MKMS_RS11885

30. Hexadecanoyl-[acyl-carrier protein:malonyl-CoA C-acyltransferase(decarboxylating, oxoacyl- and enoyl-reducing and thioester-hydrolysing) (rxn05354_c0), EC 1.3.1.10, 2.3.1.85
   NADPH + H+ + (2E)-Hexadecenoyl-[acp] => NADP + hexadecanoyl-acp  (cytosol)
   Genes: MKMS_RS00560 and MKMS_RS01600 and MKMS_RS06435 and MKMS_RS13275

31. Acetyl-CoA:carbon-dioxide ligase (ADP-forming) (rxn00533_c0), EC 6.4.1.2
   ATP + Acetyl-CoA + H2CO3 <=> ADP + Phosphate + H+ + Malonyl-CoA  (cytosol)
   Genes: MKMS_RS06955

32. Dodecanoyl-[acyl-carrier protein]: malonyl-CoA C-acyltransferase(decarboxylating, oxoacyl- and enoyl-reducing and thioester-hydrolysing) (rxn05355_c0), EC 1.3.1.10, 1.3.1.39, 2.3.1.85
   NADPH + 2 H+ + (2E)-Dodecenoyl-[acp] => NADP + Dodecanoyl-ACP  (cytosol)
   Genes: MKMS_RS01600 and MKMS_RS06435 and MKMS_RS00560 and MKMS_RS13275

33. Hexadecanoyl-[acyl-carrier protein]:malonyl-CoA C-acyltransferase(decarboxylating, oxoacyl- and enoyl-reducing) (rxn05328_c0), EC 1.3.1.9, 2.3.1.86
   NADH + H+ + (2E)-Hexadecenoyl-[acp] => NAD + hexadecanoyl-acp  (cytosol)
   Genes: MKMS_RS12445

34. Tetradecanoyl-[acyl-carrier protein]:malonyl-CoA C-acyltransferase(decarboxylating, oxoacyl- and enoyl-reducing) (rxn05323_c0), EC 1.3.1.9, 2.3.1.86
   NADH + 2 H+ + (2E)-Tetradecenoyl-[acp] => NAD + Myristoyl-ACP  (cytosol)
   Genes: MKMS_RS12445

35. Octanoyl-[acyl-carrier protein]:malonyl-CoA C-acyltransferase(decarboxylating, oxoacyl- and enoyl-reducing and thioester-hydrolysing) (rxn05352_c0), EC 1.3.1.10, 1.3.1.39, 2.3.1.85
   NADPH + H+ + (2E)-Octenoyl-[acp] => NADP + Octanoyl-ACP  (cytosol)
   Genes: MKMS_RS01600 and MKMS_RS06435 and MKMS_RS00560 and MKMS_RS13275

36. Hexanoyl-[acyl-carrier protein]:malonyl-CoA C-acyltransferase(decarboxylating, oxoacyl- and enoyl-reducing) (rxn05326_c0), EC 1.3.1.9, 2.3.1.86
   NADH + H+ + (2E)-Hexenoyl-[acp] => NAD + Hexanoyl-ACP  (cytosol)
   Genes: MKMS_RS12445

Genes: MKMS_RS01600, MKMS_RS06435, MKMS_RS00560, MKMS_RS13275, MKMS_RS14835, MKMS_RS17110, MKMS_RS17105, MKMS_RS03990, MKMS_RS17340, MKMS_RS06490, MKMS_RS12445, MKMS_RS14310, MKMS_RS17620, MKMS_RS17095, MKMS_RS14320, MKMS_RS18715, MKMS_RS09015, MKMS_RS01250, MKMS_RS25015, MKMS_RS18885, MKMS_RS20895, MKMS_RS08690, MKMS_RS22425, MKMS_RS11455, MKMS_RS00945, MKMS_RS19135, MKMS_RS17215, MKMS_RS07540, MKMS_RS23300, MKMS_RS01000, MKMS_RS07715, MKMS_RS01715, MKMS_RS05005, MKMS_RS26465, MKMS_RS01400, MKMS_RS25080, MKMS_RS07755, MKMS_RS12440, MKMS_RS03155, MKMS_RS19045, MKMS_RS08940, MKMS_RS25090, MKMS_RS01535, MKMS_RS18605, MKMS_RS19120, MKMS_RS22850, MKMS_RS22440, MKMS_RS19670, MKMS_RS22580, MKMS_RS13185, MKMS_RS15780, MKMS_RS09030, MKMS_RS18330, MKMS_RS20075, MKMS_RS14615, MKMS_RS08965, MKMS_RS00620, MKMS_RS26595, MKMS_RS23665, MKMS_RS01285, MKMS_RS16675, MKMS_RS13490, MKMS_RS20440, MKMS_RS19795, MKMS_RS20375, MKMS_RS23880, MKMS_RS16195, MKMS_RS08960, MKMS_RS09085, MKMS_RS16285, MKMS_RS10055, MKMS_RS01170, MKMS_RS19465, MKMS_RS23535, MKMS_RS14330, MKMS_RS22450, MKMS_RS21675, MKMS_RS08970, MKMS_RS01845, MKMS_RS11535, MKMS_RS01590, MKMS_RS07620, MKMS_RS07555, MKMS_RS08765, MKMS_RS14600, MKMS_RS18615, MKMS_RS03775, MKMS_RS28660, MKMS_RS23550, MKMS_RS00935, MKMS_RS11885, MKMS_RS06955